One subsystem of AGORA2 Escherichia coli O26 H11 str CFSAN001629, a genome-scale metabolic model of Escherichia coli O26 H11 str CFSAN001629, version 2.01: 15 reactions and 12 genes.

1. 4-hydroxy-tetrahydrodipicolinate synthase
   L-Aspartate 4-semialdehyde + Pyruvate <-> 4-hydroxy-tetrahydrodipicolinate + Water + proton  (cytosol)
   Genes: 1232150.3.5525.peg

2. 4-hydroxy-tetrahydrodipicolinate reductase
   4-hydroxy-tetrahydrodipicolinate + proton + Nicotinamide adenine dinucleotide - reduced <-> Water + Nicotinamide adenine dinucleotide + 2,3,4,5-Tetrahydrodipicolinate  (cytosol)
   Genes: 1232150.3.1320.peg

3. tetrahydrodipicolinate succinylase, EC 2.3.1.117
   Water + Succinyl-CoA + 2,3,4,5-Tetrahydrodipicolinate -> Coenzyme A + N-Succinyl-2-L-amino-6-oxoheptanedioate  (cytosol)
   Genes: 1232150.3.367.peg

4. succinyldiaminopimelate transaminase, EC 2.6.1.17
   2-Oxoglutarate + N-Succinyl-LL-2,6-diaminoheptanedioate <-> L-glutamate + N-Succinyl-2-L-amino-6-oxoheptanedioate  (cytosol)
   Genes: 1232150.3.1720_8.peg

5. 5-aminopentanoate:2-oxoglutarate aminotransferase, EC 2.6.1.48
   5-Aminopentanoate + 2-Oxoglutarate <-> L-glutamate + 5-Oxopentanoate  (cytosol)

6. glutarate-semialdehyde:NAD+ oxidoreductase, EC 1.2.1.20
   Water + Nicotinamide adenine dinucleotide + 5-Oxopentanoate <-> Glutarate + 2 proton + Nicotinamide adenine dinucleotide - reduced  (cytosol)

7. glutaryl-CoA synthetase, EC 6.2.1.6
   ATP + Coenzyme A + Glutarate -> ADP + glutaryl-CoA(5-) + hydrogenphosphate  (cytosol)

8. N-acetyl-L,L-diaminopimelate deacetylase, EC 3.5.1.47
   Water + N6-Acetyl-LL-2,6-diaminoheptanedioate <-> LL-2,6-Diaminoheptanedioate + Acetate  (cytosol)
   Genes: 1232150.3.47_17.peg

9. diaminopimelate epimerase, EC 5.1.1.7
   LL-2,6-Diaminoheptanedioate <-> meso-2,6-Diaminoheptanedioate  (cytosol)
   Genes: CFSAN001629_RS26565

10. diaminopimelate decarboxylase, EC 4.1.1.20
   meso-2,6-Diaminoheptanedioate + proton -> Carbon dioxide + L-lysine  (cytosol)
   Genes: 1232150.3.2116_21.peg or 1232150.3.63_22.peg

11. Lysine 2,3-aminomutase (EC 5.4.3.2)
   L-lysine <-> (3S)-3,6-Diaminohexanoate  (cytosol)
   Genes: CFSAN001629_RS13425

12. lysine decarboxylase, EC 4.1.1.18
   proton + L-lysine -> 1,5-Diaminopentane + Carbon dioxide  (cytosol)
   Genes: CFSAN001629_RS11445 or CFSAN001629_RS24950

13. Cadaverine aminotranferase
   1,5-Diaminopentane + 2-Oxoglutarate -> L-glutamate + Water + proton + Piperideine  (cytosol)

14. Piperideine dehydrogenase, EC 1.5.1
   2 Water + Nicotinamide adenine dinucleotide + Piperideine -> 5-Aminopentanoate + proton + Nicotinamide adenine dinucleotide - reduced  (cytosol)

15. succinyl-diaminopimelate desuccinylase, EC 3.5.1.18
   Water + N-Succinyl-LL-2,6-diaminoheptanedioate -> LL-2,6-Diaminoheptanedioate + Succinate  (cytosol)
   Genes: 1232150.3.5516.peg

Subsystem: Lysine metabolism